One subsystem of GCF_022693435.1 (pascalaldo/bigg_models_data), a genome-scale metabolic model of an organism or community that the file does not name: 13 reactions and 10 genes.
The model file names no subsystems; reactions are grouped by the subsystem or pathway that their identifiers have in BiGG, VMH, KEGG or MetaCyc, so a group may be only a fragment of its pathway.

- Butanol + Nicotinamide adenine dinucleotide phosphate => Butanal + H+ + Nicotinamide adenine dinucleotide phosphate - reduced in the cytosol. Alcohol dehydrogenase (butanol) NADP depnedent (EC 1.1.1.-, 1.1.1.1, 1.1.1.188, 1.1.1.2, 1.1.1.21), encoded by CLOINNGCF_022693435_22035. KEGG R03545; MetaNetX MNXR95729.
- (R)-3-Hydroxybutanoate + Nicotinamide adenine dinucleotide <=> Acetoacetate + H+ + Nicotinamide adenine dinucleotide - reduced in the cytosol. 3-HYDROXYBUTYRATE-DEHYDROGENASE-RXN (EC 1.1.1.30), encoded by CLOINNGCF_022693435_05525. Rhea 20521, 20522; KEGG R01361; MetaNetX MNXR96232.
- R R 2 3 Butanediol + Nicotinamide adenine dinucleotide <=> R Acetoin + H+ + Nicotinamide adenine dinucleotide - reduced in the cytosol. R R  butanediol dehydrogenase (EC 1.1.1.4), encoded by CLOINNGCF_022693435_01495 or CLOINNGCF_022693435_01725. MetaNetX MNXR96327.
- R Acetoin + Nicotinamide adenine dinucleotide => Diacetyl + H+ + Nicotinamide adenine dinucleotide - reduced in the cytosol. Acetoin dehydrogenase (EC 1.1.1.303), encoded by CLOINNGCF_022693435_00075. Rhea 22900, 22901; KEGG R02855; MetaNetX MNXR95419.
- Diacetyl + Nicotinamide adenine dinucleotide - reduced + H+ => R Acetoin + Nicotinamide adenine dinucleotide in the cytosol. ACTD_1, encoded by CLOINNGCF_022693435_21960.
- R Acetoin + Nicotinamide adenine dinucleotide phosphate => Diacetyl + H+ + Nicotinamide adenine dinucleotide phosphate - reduced in the cytosol. Acetoin dehydrogenase, encoded by CLOINNGCF_022693435_00075. KEGG R02856; MetaNetX MNXR95421.
- Diacetyl + Nicotinamide adenine dinucleotide - reduced + H+ => S-acetoin + Nicotinamide adenine dinucleotide in the cytosol. SAOR, encoded by CLOINNGCF_022693435_21960.
- R Acetoin <=> S-acetoin in the cytosol. ARSR, no gene assigned.
- ATP + Butyrate (n-C4:0) <=> ADP + Butanoyl phosphate in the cytosol. Butyrate kinase (EC 2.7.2.7), no gene assigned. MetaNetX MNXR96349.
- Butanoyl-CoA + Phosphate <=> Butanoyl phosphate + Coenzyme A in the cytosol. Phosphate butyryltransferase (EC 2.3.1.19), encoded by CLOINNGCF_022693435_17355. Rhea 20892, 20893; KEGG R01174; MetaNetX MNXR102390.
- Acetoacetyl-CoA + H+ + Nicotinamide adenine dinucleotide phosphate - reduced <=> (S)-3-Hydroxybutanoyl-CoA + Nicotinamide adenine dinucleotide phosphate in the cytosol. 3-Hydroxybutanoyl-CoA:NADP+ oxidoreductase (EC 1.1.1.157, 1.1.1.35), encoded by CLOINNGCF_022693435_10415. Rhea 16197, 16198; KEGG R01976; MetaNetX MNXR100565.
- CO2 + H2O <=> H+ + Bicarbonate in the cytosol. HCO3 equilibration reaction (EC 4.2.1.1), encoded by CLOINNGCF_022693435_20265 (can also be spontaneous). Rhea 10748, 10749; KEGG R00132, R10092; MetaNetX MNXR100482.
- Crotonoyl-CoA + H+ + Nicotinamide adenine dinucleotide phosphate - reduced => Butanoyl-CoA + Nicotinamide adenine dinucleotide phosphate in the cytosol. T2ECR, encoded by CLOINNGCF_022693435_10430.

Subsystem: Butanoate metabolism